A KEGG organism pathway
Organism: Actinomyces sp. oral taxon 414 (Prokaryotes > Bacteria > Actinomycetota > Actinomyces)
Derived from the reference map by orthology, which does not show that the pathway is active here.

Reaction sequence 1:
(1) IMP => Xanthosine 5'-phosphate. IMP + NAD+ + H2O <=> Xanthosine 5'-phosphate + NADH + H+ (R01130, EC 1.1.1.205). Catalysed by IMP dehydrogenase: AM609_02260, AM609_02275.
(2) Xanthosine 5'-phosphate => GMP. ATP + Xanthosine 5'-phosphate + Ammonia <=> AMP + Diphosphate + GMP (R01230, EC 6.3.5.2). Catalysed by GMP synthase (glutamine-hydrolysing): guaA (AM609_02325), AM609_14850, AM609_14865. Alternatively: ATP + Xanthosine 5'-phosphate + L-Glutamine + H2O <=> AMP + Diphosphate + GMP + L-Glutamate (R01231, EC 6.3.5.2). Catalysed by GMP synthase (glutamine-hydrolysing): guaA, AM609_14850, AM609_14865.
(3) GMP <=> GDP. ATP + GMP <=> ADP + GDP (R00332, EC 2.7.4.8). Catalysed by guanylate kinase: AM609_06865.
(4) GDP <=> GTP. ATP + GDP <=> ADP + GTP (R00330, EC 2.7.4.6). Catalysed by nucleoside-diphosphate kinase: AM609_08280.

Reaction sequence 2:
(1) IMP => N6-(1,2-Dicarboxyethyl)-AMP. GTP + IMP + L-Aspartate <=> GDP + Orthophosphate + N6-(1,2-Dicarboxyethyl)-AMP (R01135, EC 6.3.4.4). Catalysed by adenylosuccinate synthase: AM609_00990.
(2) N6-(1,2-Dicarboxyethyl)-AMP => AMP. N6-(1,2-Dicarboxyethyl)-AMP <=> Fumarate + AMP (R01083, EC 4.3.2.2). Catalysed by adenylosuccinate lyase: AM609_13410.
(3) AMP <=> ADP. ATP + AMP <=> 2 ADP (R00127, EC 2.7.4.3). Catalysed by adenylate kinase: AM609_02080.
(4) ADP <=> ATP. ATP + NDP <=> ADP + Nucleoside triphosphate (R00331, EC 2.7.4.6). Catalysed by nucleoside-diphosphate kinase: AM609_08280.

Reaction sequence 3:
(1) ADP => dADP. dADP + Thioredoxin disulfide + H2O <=> Thioredoxin + ADP (R02017, EC 1.17.4.1). Catalysed by ribonucleoside-diphosphate reductase alpha chain: AM609_13535; ribonucleoside-diphosphate reductase beta chain: AM609_13475.
(2) dADP <=> dATP. ATP + dADP <=> ADP + dATP (R01137, EC 2.7.4.6). Catalysed by nucleoside-diphosphate kinase: AM609_08280.
(3) New starting compound: GDP => dGDP. dGDP + Thioredoxin disulfide + H2O <=> GDP + Thioredoxin (R02019, EC 1.17.4.1). Catalysed by ribonucleoside-diphosphate reductase alpha chain: AM609_13535; ribonucleoside-diphosphate reductase beta chain: AM609_13475.
(4) dGDP <=> dGTP. ATP + dGDP <=> ADP + dGTP (R01857, EC 2.7.4.6). Catalysed by nucleoside-diphosphate kinase: AM609_08280.
(5) New starting compound: CDP => dCDP. dCDP + Thioredoxin disulfide + H2O <=> Thioredoxin + CDP (R02024, EC 1.17.4.1). Catalysed by ribonucleoside-diphosphate reductase alpha chain: AM609_13535; ribonucleoside-diphosphate reductase beta chain: AM609_13475.
(6) dCDP => dCTP. ATP + dCDP <=> ADP + dCTP (R02326, EC 2.7.4.6). Catalysed by nucleoside-diphosphate kinase: AM609_08280.
(7) New starting compound: UDP => dUDP. dUDP + Thioredoxin disulfide + H2O <=> Thioredoxin + UDP (R02018, EC 1.17.4.1). Catalysed by ribonucleoside-diphosphate reductase alpha chain: AM609_13535; ribonucleoside-diphosphate reductase beta chain: AM609_13475.
(8) dUDP => dUTP. ATP + dUDP <=> ADP + dUTP (R02331, EC 2.7.4.6). Catalysed by nucleoside-diphosphate kinase: AM609_08280.

Reaction sequence 4 (genes listed for only part of it):
(1) 5-Phospho-alpha-D-ribose 1-diphosphate + L-Glutamine => 5-Phosphoribosylamine. 5-Phosphoribosylamine + Diphosphate + L-Glutamate <=> L-Glutamine + 5-Phospho-alpha-D-ribose 1-diphosphate + H2O (R01072, EC 2.4.2.14). Catalysed by amidophosphoribosyltransferase: AM609_01215.
(2) 5-Phosphoribosylamine => 5'-Phosphoribosylglycinamide. ATP + 5-Phosphoribosylamine + Glycine <=> ADP + Orthophosphate + 5'-Phosphoribosylglycinamide (R04144, EC 6.3.4.13). Catalysed by phosphoribosylamine---glycine ligase: AM609_01065.
(3) 5'-Phosphoribosylglycinamide => 5'-Phosphoribosyl-N-formylglycinamide. Formate + ATP + 5'-Phosphoribosylglycinamide <=> ADP + Orthophosphate + 5'-Phosphoribosyl-N-formylglycinamide (R06974, EC 6.3.1.21). Catalysed by phosphoribosylglycinamide formyltransferase 2: AM609_06015.
(4) 5'-Phosphoribosyl-N-formylglycinamide => 2-(Formamido)-N1-(5'-phosphoribosyl)acetamidine. ATP + 5'-Phosphoribosyl-N-formylglycinamide + L-Glutamine + H2O <=> ADP + Orthophosphate + 2-(Formamido)-N1-(5'-phosphoribosyl)acetamidine + L-Glutamate (R04463, EC 6.3.5.3). Catalysed by phosphoribosylformylglycinamidine synthase subunit PurS: AM609_01075; phosphoribosylformylglycinamidine synthase subunit PurQ / glutaminase: AM609_01080; phosphoribosylformylglycinamidine synthase subunit PurL: AM609_01095.
(5) 2-(Formamido)-N1-(5'-phosphoribosyl)acetamidine => Aminoimidazole ribotide. ATP + 2-(Formamido)-N1-(5'-phosphoribosyl)acetamidine <=> ADP + Orthophosphate + Aminoimidazole ribotide (R04208, EC 6.3.3.1). Catalysed by phosphoribosylformylglycinamidine cyclo-ligase: AM609_01220.
(6) Aminoimidazole ribotide => 5-Carboxyamino-1-(5-phospho-D-ribosyl)imidazole. Reaction R07404. No gene is listed for this step.
(7) 5-Carboxyamino-1-(5-phospho-D-ribosyl)imidazole <=> 1-(5-Phospho-D-ribosyl)-5-amino-4-imidazolecarboxylate (R07405, EC 5.4.99.18). Catalysed by 5-(carboxyamino)imidazole ribonucleotide mutase: AM609_10195.
(8) 1-(5-Phospho-D-ribosyl)-5-amino-4-imidazolecarboxylate <=> 1-(5'-Phosphoribosyl)-5-amino-4-(N-succinocarboxamide)-imidazole. ATP + 1-(5-Phospho-D-ribosyl)-5-amino-4-imidazolecarboxylate + L-Aspartate <=> ADP + Orthophosphate + 1-(5'-Phosphoribosyl)-5-amino-4-(N-succinocarboxamide)-imidazole (R04591, EC 6.3.2.6). Catalysed by phosphoribosylaminoimidazole-succinocarboxamide synthase: AM609_01070.
(9) 1-(5'-Phosphoribosyl)-5-amino-4-(N-succinocarboxamide)-imidazole <=> 1-(5'-Phosphoribosyl)-5-amino-4-imidazolecarboxamide. 1-(5'-Phosphoribosyl)-5-amino-4-(N-succinocarboxamide)-imidazole <=> Fumarate + 1-(5'-Phosphoribosyl)-5-amino-4-imidazolecarboxamide (R04559, EC 4.3.2.2). Catalysed by adenylosuccinate lyase: AM609_13410.
(10) 1-(5'-Phosphoribosyl)-5-amino-4-imidazolecarboxamide => 1-(5'-Phosphoribosyl)-5-formamido-4-imidazolecarboxamide. 10-Formyltetrahydrofolate + 1-(5'-Phosphoribosyl)-5-amino-4-imidazolecarboxamide <=> Tetrahydrofolate + 1-(5'-Phosphoribosyl)-5-formamido-4-imidazolecarboxamide (R04560, EC 2.1.2.3). Catalysed by phosphoribosylaminoimidazolecarboxamide formyltransferase / IMP cyclohydrolase: purH (AM609_09190).
(11) 1-(5'-Phosphoribosyl)-5-formamido-4-imidazolecarboxamide <=> IMP. IMP + H2O <=> 1-(5'-Phosphoribosyl)-5-formamido-4-imidazolecarboxamide (R01127, EC 3.5.4.10). Catalysed by phosphoribosylaminoimidazolecarboxamide formyltransferase / IMP cyclohydrolase: purH.

Reaction sequence 5 (genes listed for only part of it):
(1) AMP => IMP. Reaction R00181. No gene is listed for this step.
(2) IMP => Inosine. IMP + H2O <=> Inosine + Orthophosphate (R01126, EC 3.1.3.5). Catalysed by 5'-nucleotidase: AM609_08370.
(3) From the substrate of step 1: AMP => Adenosine. AMP + H2O <=> Adenosine + Orthophosphate (R00183, EC 3.1.3.5). Catalysed by 5'-nucleotidase: AM609_08370.
(4) Adenosine => Inosine. Adenosine + H2O <=> Inosine + Ammonia (R01560, EC 3.5.4.4). Catalysed by adenosine deaminase: AM609_01715; purine-nucleoside/S-methyl-5'-thioadenosine phosphorylase / adenosine deaminase: AM609_03880.
(5) Inosine <=> Hypoxanthine. Inosine + Orthophosphate <=> Hypoxanthine + alpha-D-Ribose 1-phosphate (R01863, EC 2.4.2.1). Catalysed by purine-nucleoside phosphorylase: AM609_08890, AM609_14870; purine-nucleoside phosphorylase: deoD (AM609_04970); purine-nucleoside/S-methyl-5'-thioadenosine phosphorylase / adenosine deaminase: AM609_03880.
(6) Hypoxanthine => Xanthine. Reaction R01768 or R01769. No gene is listed for this step.
(7) Xanthine => Urate. Reaction R02103 or R02107. No gene is listed for this step.

Reaction sequence 6 (genes listed for only part of it):
(1) GMP => Guanosine. GMP + H2O <=> Guanosine + Orthophosphate (R01227, EC 3.1.3.5). Catalysed by 5'-nucleotidase: AM609_08370.
(2) Guanosine <=> Guanine. Guanosine + Orthophosphate <=> Guanine + alpha-D-Ribose 1-phosphate (R02147, EC 2.4.2.1). Catalysed by purine-nucleoside phosphorylase: AM609_08890, AM609_14870; purine-nucleoside phosphorylase: deoD; purine-nucleoside/S-methyl-5'-thioadenosine phosphorylase / adenosine deaminase: AM609_03880.
(3) Guanine => Xanthine. Reaction R01676. No gene is listed for this step.
(4) Xanthine => Urate. Reaction R02103 or R02107. No gene is listed for this step.

Further reactions:
* D-Ribose 5-phosphate => 5-Phospho-alpha-D-ribose 1-diphosphate. ATP + D-Ribose 5-phosphate <=> AMP + 5-Phospho-alpha-D-ribose 1-diphosphate (R01049, EC 2.7.6.1). Catalysed by ribose-phosphate pyrophosphokinase: AM609_11255.
* 1-(5'-Phosphoribosyl)-5-amino-4-imidazolecarboxamide <=> 5-Amino-4-imidazolecarboxyamide. 1-(5'-Phosphoribosyl)-5-amino-4-imidazolecarboxamide + Diphosphate <=> 5-Amino-4-imidazolecarboxyamide + 5-Phospho-alpha-D-ribose 1-diphosphate (R04378, EC 2.4.2.7). Catalysed by adenine phosphoribosyltransferase: AM609_07130.
* Hypoxanthine => IMP. IMP + Diphosphate <=> Hypoxanthine + 5-Phospho-alpha-D-ribose 1-diphosphate (R01132, EC 2.4.2.8). Catalysed by hypoxanthine phosphoribosyltransferase: AM609_11595.
* Adenine <=> Deoxyadenosine. Deoxyadenosine + Orthophosphate <=> Adenine + 2-Deoxy-D-ribose 1-phosphate (R02557, EC 2.4.2.1). Catalysed by purine-nucleoside phosphorylase: AM609_08890, AM609_14870; purine-nucleoside phosphorylase: deoD.
* dAMP <=> dADP. ATP + dAMP <=> ADP + dADP (R01547, EC 2.7.4.3). Catalysed by adenylate kinase: AM609_02080.
* dAMP <=> Deoxyadenosine. dAMP + H2O <=> Deoxyadenosine + Orthophosphate (R02088, EC 3.1.3.5). Catalysed by 5'-nucleotidase: AM609_08370.
* Deoxyadenosine => Deoxyinosine. Deoxyadenosine + H2O <=> Deoxyinosine + Ammonia (R02556, EC 3.5.4.4). Catalysed by adenosine deaminase: AM609_01715.
* Deoxyinosine <=> Hypoxanthine. Deoxyinosine + Orthophosphate <=> Hypoxanthine + 2-Deoxy-D-ribose 1-phosphate (R02748, EC 2.4.2.1). Catalysed by purine-nucleoside phosphorylase: AM609_08890, AM609_14870; purine-nucleoside phosphorylase: deoD.
* AMP <=> Adenine. AMP + Diphosphate <=> Adenine + 5-Phospho-alpha-D-ribose 1-diphosphate (R00190, EC 2.4.2.7). Catalysed by adenine phosphoribosyltransferase: AM609_07130.
* Adenosine <=> Adenine. Adenosine + Orthophosphate <=> Adenine + alpha-D-Ribose 1-phosphate (R01561, EC 2.4.2.1). Catalysed by purine-nucleoside phosphorylase: AM609_08890, AM609_14870; purine-nucleoside phosphorylase: deoD; purine-nucleoside/S-methyl-5'-thioadenosine phosphorylase / adenosine deaminase: AM609_03880.
* Xanthine => Xanthosine 5'-phosphate. Xanthosine 5'-phosphate + Diphosphate <=> Xanthine + 5-Phospho-alpha-D-ribose 1-diphosphate (R02142, EC 2.4.2.8). Catalysed by hypoxanthine phosphoribosyltransferase: AM609_11595.
* Xanthosine 5'-phosphate => Xanthosine. Xanthosine 5'-phosphate + H2O <=> Xanthosine + Orthophosphate (R02719, EC 3.1.3.5). Catalysed by 5'-nucleotidase: AM609_08370.
* Xanthosine <=> Xanthine. Xanthosine + Orthophosphate <=> Xanthine + alpha-D-Ribose 1-phosphate (R02297, EC 2.4.2.1). Catalysed by purine-nucleoside phosphorylase: AM609_08890, AM609_14870; purine-nucleoside phosphorylase: deoD.
* Carbamoyl phosphate => HCO3- + Ammonia. ATP + Ammonia + HCO3- <=> ADP + Carbamoyl phosphate + H2O (R00150, EC 2.7.2.2). Catalysed by carbamate kinase: AM609_02800.
* ADP => P1,P4-Bis(5'-adenosyl)tetraphosphate. ADP + ATP <=> Orthophosphate + P1,P4-Bis(5'-adenosyl)tetraphosphate (R00126, EC 2.7.7.53). Catalysed by ATP adenylyltransferase: AM609_07200.
* ATP => 3',5'-Cyclic AMP. ATP <=> 3',5'-Cyclic AMP + Diphosphate (R00089, EC 4.6.1.1). Catalysed by adenylate cyclase: AM609_10240.
* ATP => dATP. ATP + Formate <=> dATP + CO2 + H2O (R11634, EC 1.1.98.6). Catalysed by ribonucleoside-triphosphate reductase (formate): AM609_12495.
* GMP => IMP. IMP + Ammonia + NADP+ <=> GMP + NADPH + H+ (R01134, EC 1.7.1.7). Catalysed by GMP reductase: AM609_14995.
* Guanine => GMP. GMP + Diphosphate <=> Guanine + 5-Phospho-alpha-D-ribose 1-diphosphate (R01229, EC 2.4.2.8). Catalysed by hypoxanthine phosphoribosyltransferase: AM609_11595.
* dGTP => dGMP. dGTP + H2O <=> dGMP + Diphosphate (R01855, EC 3.6.1.-). Catalysed by XTP/dITP diphosphohydrolase: AM609_07985.
* dGMP <=> Deoxyguanosine. dGMP + H2O <=> Deoxyguanosine + Orthophosphate (R01968, EC 3.1.3.5). Catalysed by 5'-nucleotidase: AM609_08370.
* dGMP <=> dGDP. ATP + dGMP <=> ADP + dGDP (R02090, EC 2.7.4.8). Catalysed by guanylate kinase: AM609_06865.
* N6-Succino-2-amino-2'-deoxyadenylate => dZMP. N6-Succino-2-amino-2'-deoxyadenylate <=> dZMP + Fumarate (R12851, EC 4.3.2.2). Catalysed by adenylosuccinate lyase: AM609_13410.
* dZMP => dZDP. dZMP + ATP <=> dZDP + ADP (R12852, EC 2.7.4.8). Catalysed by guanylate kinase: AM609_06865.
* dZDP => dZTP. dZDP + ATP <=> dZTP + ADP (R12853, EC 2.7.4.6). Catalysed by nucleoside-diphosphate kinase: AM609_08280.
* Deoxyguanosine <=> Guanine. Deoxyguanosine + Orthophosphate <=> Guanine + 2-Deoxy-D-ribose 1-phosphate (R01969, EC 2.4.2.1). Catalysed by purine-nucleoside phosphorylase: AM609_08890, AM609_14870; purine-nucleoside phosphorylase: deoD.
* dGTP => Deoxyguanosine. dGTP + H2O <=> Deoxyguanosine + Triphosphate (R01856, EC 3.1.5.1). Catalysed by dGTPase: AM609_07565.
* GTP => Guanosine 3'-diphosphate 5'-triphosphate. ATP + GTP <=> AMP + Guanosine 3'-diphosphate 5'-triphosphate (R00429, EC 2.7.6.5). Catalysed by GTP diphosphokinase / guanosine-3',5'-bis(diphosphate) 3'-diphosphatase: AM609_07125.
* Guanosine 3'-diphosphate 5'-triphosphate <=> Guanosine 3',5'-bis(diphosphate). Guanosine 3'-diphosphate 5'-triphosphate + H2O <=> Guanosine 3',5'-bis(diphosphate) + Orthophosphate (R03409, EC 3.6.1.11, 3.6.1.40). Catalysed by exopolyphosphatase / guanosine-5'-triphosphate,3'-diphosphate pyrophosphatase: AM609_11220.
* Guanosine 3',5'-bis(diphosphate) <=> GDP. Guanosine 3',5'-bis(diphosphate) + H2O <=> GDP + Diphosphate (R00336, EC 3.1.7.2). Catalysed by GTP diphosphokinase / guanosine-3',5'-bis(diphosphate) 3'-diphosphatase: AM609_07125.
* GTP => 3',5'-Cyclic GMP. GTP <=> 3',5'-Cyclic GMP + Diphosphate (R00434, EC 4.6.1.1). Catalysed by adenylate cyclase: AM609_10240.
* GTP => dGTP. GTP + Formate <=> dGTP + CO2 + H2O (R11633, EC 1.1.98.6). Catalysed by ribonucleoside-triphosphate reductase (formate): AM609_12495.
* IDP <=> ITP. ATP + IDP <=> ADP + ITP (R00722, EC 2.7.4.6). Catalysed by nucleoside-diphosphate kinase: AM609_08280.
* ITP => IMP. ITP + H2O <=> IMP + Diphosphate (R00720, EC 3.6.1.66). Catalysed by XTP/dITP diphosphohydrolase: AM609_07985.
* alpha-D-Ribose 1-phosphate <=> D-Ribose 5-phosphate (R01057, EC 5.4.2.2). Catalysed by phosphoglucomutase: AM609_13310.
* XTP => Xanthosine 5'-phosphate. XTP + H2O <=> Xanthosine 5'-phosphate + Diphosphate (R02720, EC 3.6.1.66). Catalysed by XTP/dITP diphosphohydrolase: AM609_07985.
* dIDP <=> dITP. ATP + dIDP <=> ADP + dITP (R03530, EC 2.7.4.6). Catalysed by nucleoside-diphosphate kinase: AM609_08280.
* dITP => 2'-Deoxyinosine 5'-phosphate. dITP + H2O <=> 2'-Deoxyinosine 5'-phosphate + Diphosphate (R03531, EC 3.6.1.66). Catalysed by XTP/dITP diphosphohydrolase: AM609_07985.
* Adenylyl sulfate => P1,P4-Bis(5'-adenosyl)tetraphosphate. Adenylyl sulfate + ATP <=> Sulfate + P1,P4-Bis(5'-adenosyl)tetraphosphate (R01618, EC 2.7.7.53). Catalysed by ATP adenylyltransferase: AM609_07200.

The pathway described above: Purine metabolism - Actinomyces sp. oral taxon 414
KEGG pathway acq00230
Class: Metabolism > Nucleotide metabolism

Modules complete in this genome:
* Adenine ribonucleotide biosynthesis, IMP => ADP,ATP (M00049)
* Guanine ribonucleotide biosynthesis, IMP => GDP,GTP (M00050)
* Deoxyribonucleotide biosynthesis, ADP/GDP/CDP/UDP => dATP/dGTP/dCTP/dUTP (M00053)
* PRPP biosynthesis, ribose-5P => PRPP (M00005)
